Plant polysaccharide degradation in Klebsiella pneumoniae 1191100241
Subsystem of AGORA2 Klebsiella pneumoniae 1191100241, a genome-scale metabolic model of Klebsiella pneumoniae 1191100241, version 2.01. It holds 10 reactions and 8 genes.
Reactions are grouped by the subsystem they have in other AGORA2 strains.

1. UDP-apiose:apigenin 7-O-beta-D-glucoside 2-O-beta-D-apiofuranosyltransferase
   Apigenin 7-O-beta-D-glucoside + UDP-apiose ⇌ Apigenin 7-O-[beta-D-apiosyl-(1->2)-beta-D-glucoside] + H+ + UDP  (cytoplasm)
   Genes: ISC_RS0117680

2. arabinotriose arabinosidase, periplasmatic
   Arabinotriose + 2 H2O → 3 L-arabinose  (periplasm)

3. ATP:L-arabinose 1-phosphotransferase
   L-arabinose + ATP ⇌ ADP + beta-L-Arabinose 1-phosphate  (cytoplasm)
   Genes: ISC_RS0121250 or WP_002882885.1

4. a-galactosidase (stachyose), EC 3.2.1.22
   H2O + Stachyose ⇌ D-Galactose + Raffinose  (cytoplasm)
   Genes: WP_009484971.1 or ISC_RS0121200
   MetaNetX MNXR35877

5. Raffinose galactohydrolase, EC 3.2.1.22
   H2O + Raffinose → D-Galactose + Sucrose  (cytoplasm)
   Genes: WP_009484971.1 or ISC_RS0121200
   MetaNetX MNXR32322

6. sucrose hydrolyzing enzyme, EC 3.2.1.26
   H2O + Sucrose → D-Fructose + D-glucose  (cytoplasm)
   MetaNetX MNXR93687

7. raffinose hydrolyzing enzyme, EC 3.2.1.26
   H2O + Raffinose → D-Fructose + Melibiose  (cytoplasm)
   MetaNetX MNXR84097

8. a-galactosidase (melibiose), EC 3.2.1.22
   H2O + Melibiose → D-Galactose + D-glucose  (cytoplasm)
   Genes: ISC_RS0121200 or WP_009484971.1
   MetaNetX MNXR93706

9. Vicianin hydrolase
   Benzaldehyde cyanohydrin + Vicianose ⇌ H2O + (R)-Vicianin  (cytoplasm)
   Genes: ISC_RS0126585 or ISC_RS0122950 or ISC_RS0106485

10. Xylotetraose degradation
   4 H2O + Xylooligosaccharide, xylotetraose → 4 aldehydo-D-xylose  (cytoplasm)